One subsystem of blankName (QuantitativeBiology/ai-hackathon-humangem), a genome-scale metabolic model of Homo sapiens: 48 reactions and 11 genes (part 2 of 2).

reaction | equation | compartment | EC | gene rule | PMID
MAR00558 | 0.0005 1-acylglycerol-3P-10,13,16,19-doco + 0.0005 1-acylglycerol-3P-10,13,16-docosa + 0.0005 1-acylglycerol-3P-10-heptade + 0.0005 1-acylglycerol-3P-11,14,17-eico + 0.0005 1-acylglycerol-3P-11,14-eicosa + 0.0005 1-acylglycerol-3P-11-docose + 0.0005 1-acylglycerol-3P-11-eico + 0.0005 1-acylglycerol-3P-12,15,18,21-tetra + 0.0005 1-acylglycerol-3P-13,16,19-doco + 0.0005 1-acylglycerol-3P-13,16-docosa + 0.0005 1-acylglycerol-3P-13-docose + 0.0005 1-acylglycerol-3P-13-eicose + 0.0005 1-acylglycerol-3P-13-octade + 0.0005 1-acylglycerol-3P-15-tetra + 0.0931 1-acylglycerol-3P-4,7,10,13,16,19-doco + 0.0055 1-acylglycerol-3P-4,7,10,13,16-docosa + 0.0286 1-acylglycerol-3P-5,8,11,14,17-eico + 0.0005 1-acylglycerol-3P-5,8,11-eico + 0.0005 1-acylglycerol-3P-5-tetrade + 0.0005 1-acylglycerol-3P-6,9,12,15,18,21-tetra + 0.0005 1-acylglycerol-3P-6,9,12,15,18-tetraco + 0.0025 1-acylglycerol-3P-6,9,12,15-octa + 0.0005 1-acylglycerol-3P-6,9-octa + 0.0329 1-acylglycerol-3P-7,10,13,16,19-docosa + 0.0043 1-acylglycerol-3P-7,10,13,16-docosa + 0.0058 1-acylglycerol-3P-7-hexade + 0.0005 1-acylglycerol-3P-7-octade + 0.0005 1-acylglycerol-3P-7-tetrade + 0.0174 1-acylglycerol-3P-8,11,14,17-eico + 0.0005 1-acylglycerol-3P-8,11-eico + 0.0005 1-acylglycerol-3P-9,12,15,18,21-tetra + 0.0005 1-acylglycerol-3P-9,12,15,18-tetraco + 0.0005 1-acylglycerol-3P-9-eicose + 0.0005 1-acylglycerol-3P-9-heptade + 0.0005 1-acylglycerol-3P-9-octade + 0.0005 1-acylglycerol-3P-9-tetrade + 0.2005 1-acylglycerol-3P-arach + 0.0131 1-acylglycerol-3P-cis-vac + 0.0089 1-acylglycerol-3P-dihomo-gamma + 0.0005 1-acylglycerol-3P-docosa + 0.0005 1-acylglycerol-3P-eico + 0.0011 1-acylglycerol-3P-gamma-lin + 0.0005 1-acylglycerol-3P-heneico + 0.0005 1-acylglycerol-3P-heptade + 0.0005 1-acylglycerol-3P-hexacosa + 0.0005 1-acylglycerol-3P-hexecose + 0.0005 1-acylglycerol-3P-laur + 0.0177 1-acylglycerol-3P-lin + 0.0035 1-acylglycerol-3P-linolen + 0.0055 1-acylglycerol-3P-myrist + 0.0005 1-acylglycerol-3P-nanode + 0.0323 1-acylglycerol-3P-ol + 0.0337 1-acylglycerol-3P-palm + 0.0005 1-acylglycerol-3P-palmn + 0.0005 1-acylglycerol-3P-pentade + 0.4731 1-acylglycerol-3P-stea + 0.0005 1-acylglycerol-3P-tetraco + 0.0005 1-acylglycerol-3P-trico + 0.0005 1-acylglycerol-3P-tridec -> 1-acylglycerol-3P-LD-PS pool (liver tissue) | cytosol | - | - | 16137926
MAR00559 | 0.0005 1-acylglycerol-3P-10,13,16,19-doco + 0.0005 1-acylglycerol-3P-10,13,16-docosa + 0.0005 1-acylglycerol-3P-10-heptade + 0.0005 1-acylglycerol-3P-11,14,17-eico + 0.0005 1-acylglycerol-3P-11,14-eicosa + 0.0005 1-acylglycerol-3P-11-docose + 0.0005 1-acylglycerol-3P-11-eico + 0.0005 1-acylglycerol-3P-12,15,18,21-tetra + 0.0005 1-acylglycerol-3P-13,16,19-doco + 0.0005 1-acylglycerol-3P-13,16-docosa + 0.0005 1-acylglycerol-3P-13-docose + 0.0005 1-acylglycerol-3P-13-eicose + 0.0005 1-acylglycerol-3P-13-octade + 0.0005 1-acylglycerol-3P-15-tetra + 0.0269 1-acylglycerol-3P-4,7,10,13,16,19-doco + 0.0124 1-acylglycerol-3P-4,7,10,13,16-docosa + 0.0043 1-acylglycerol-3P-5,8,11,14,17-eico + 0.0005 1-acylglycerol-3P-5,8,11-eico + 0.0005 1-acylglycerol-3P-5-tetrade + 0.0005 1-acylglycerol-3P-6,9,12,15,18,21-tetra + 0.0005 1-acylglycerol-3P-6,9,12,15,18-tetraco + 0.0027 1-acylglycerol-3P-6,9,12,15-octa + 0.0005 1-acylglycerol-3P-6,9-octa + 0.0101 1-acylglycerol-3P-7,10,13,16,19-docosa + 0.0031 1-acylglycerol-3P-7,10,13,16-docosa + 0.0053 1-acylglycerol-3P-7-hexade + 0.0005 1-acylglycerol-3P-7-octade + 0.0005 1-acylglycerol-3P-7-tetrade + 0.0179 1-acylglycerol-3P-8,11,14,17-eico + 0.0005 1-acylglycerol-3P-8,11-eico + 0.0005 1-acylglycerol-3P-9,12,15,18,21-tetra + 0.0005 1-acylglycerol-3P-9,12,15,18-tetraco + 0.0005 1-acylglycerol-3P-9-eicose + 0.0005 1-acylglycerol-3P-9-heptade + 0.0005 1-acylglycerol-3P-9-octade + 0.0005 1-acylglycerol-3P-9-tetrade + 0.2118 1-acylglycerol-3P-arach + 0.0266 1-acylglycerol-3P-cis-vac + 0.0228 1-acylglycerol-3P-dihomo-gamma + 0.0005 1-acylglycerol-3P-docosa + 0.0005 1-acylglycerol-3P-eico + 0.0012 1-acylglycerol-3P-gamma-lin + 0.0005 1-acylglycerol-3P-heneico + 0.0005 1-acylglycerol-3P-heptade + 0.0005 1-acylglycerol-3P-hexacosa + 0.0005 1-acylglycerol-3P-hexecose + 0.0005 1-acylglycerol-3P-laur + 0.0678 1-acylglycerol-3P-lin + 0.0019 1-acylglycerol-3P-linolen + 0.0056 1-acylglycerol-3P-myrist + 0.0005 1-acylglycerol-3P-nanode + 0.136 1-acylglycerol-3P-ol + 0.0678 1-acylglycerol-3P-palm + 0.0005 1-acylglycerol-3P-palmn + 0.0005 1-acylglycerol-3P-pentade + 0.3553 1-acylglycerol-3P-stea + 0.0005 1-acylglycerol-3P-tetraco + 0.0005 1-acylglycerol-3P-trico + 0.0005 1-acylglycerol-3P-tridec -> 1-acylglycerol-3P-LD-PI pool (liver tissue) | cytosol | - | - | 16137927
MAR00560 | 0.002 1-acylglycerol-3P-10,13,16,19-doco + 0.002 1-acylglycerol-3P-10,13,16-docosa + 0.002 1-acylglycerol-3P-10-heptade + 0.002 1-acylglycerol-3P-11,14,17-eico + 0.002 1-acylglycerol-3P-11,14-eicosa + 0.002 1-acylglycerol-3P-11-docose + 0.002 1-acylglycerol-3P-11-eico + 0.002 1-acylglycerol-3P-12,15,18,21-tetra + 0.002 1-acylglycerol-3P-13,16,19-doco + 0.002 1-acylglycerol-3P-13,16-docosa + 0.002 1-acylglycerol-3P-13-docose + 0.002 1-acylglycerol-3P-13-eicose + 0.002 1-acylglycerol-3P-13-octade + 0.002 1-acylglycerol-3P-15-tetra + 0.003 1-acylglycerol-3P-4,7,10,13,16,19-doco + 0.002 1-acylglycerol-3P-4,7,10,13,16-docosa + 0.0068 1-acylglycerol-3P-5,8,11,14,17-eico + 0.002 1-acylglycerol-3P-5,8,11-eico + 0.002 1-acylglycerol-3P-5-tetrade + 0.002 1-acylglycerol-3P-6,9,12,15,18,21-tetra + 0.002 1-acylglycerol-3P-6,9,12,15,18-tetraco + 0.002 1-acylglycerol-3P-6,9,12,15-octa + 0.002 1-acylglycerol-3P-6,9-octa + 0.002 1-acylglycerol-3P-7,10,13,16,19-docosa + 0.002 1-acylglycerol-3P-7,10,13,16-docosa + 0.0358 1-acylglycerol-3P-7-hexade + 0.002 1-acylglycerol-3P-7-octade + 0.002 1-acylglycerol-3P-7-tetrade + 0.002 1-acylglycerol-3P-8,11,14,17-eico + 0.002 1-acylglycerol-3P-8,11-eico + 0.002 1-acylglycerol-3P-9,12,15,18,21-tetra + 0.002 1-acylglycerol-3P-9,12,15,18-tetraco + 0.002 1-acylglycerol-3P-9-eicose + 0.002 1-acylglycerol-3P-9-heptade + 0.002 1-acylglycerol-3P-9-octade + 0.002 1-acylglycerol-3P-9-tetrade + 0.0136 1-acylglycerol-3P-arach + 0.0453 1-acylglycerol-3P-cis-vac + 0.002 1-acylglycerol-3P-dihomo-gamma + 0.002 1-acylglycerol-3P-docosa + 0.002 1-acylglycerol-3P-eico + 0.002 1-acylglycerol-3P-gamma-lin + 0.002 1-acylglycerol-3P-heneico + 0.002 1-acylglycerol-3P-heptade + 0.002 1-acylglycerol-3P-hexacosa + 0.002 1-acylglycerol-3P-hexecose + 0.002 1-acylglycerol-3P-laur + 0.025 1-acylglycerol-3P-lin + 0.0075 1-acylglycerol-3P-linolen + 0.011 1-acylglycerol-3P-myrist + 0.002 1-acylglycerol-3P-nanode + 0.061 1-acylglycerol-3P-ol + 0.557 1-acylglycerol-3P-palm + 0.002 1-acylglycerol-3P-palmn + 0.002 1-acylglycerol-3P-pentade + 0.138 1-acylglycerol-3P-stea + 0.002 1-acylglycerol-3P-tetraco + 0.002 1-acylglycerol-3P-trico + 0.002 1-acylglycerol-3P-tridec -> 1-acylglycerol-3P-LD-SM pool (liver tissue) | cytosol | - | - | 16137928
MAR00561 | 0.0001 1-acylglycerol-3P-10,13,16,19-doco + 0.0001 1-acylglycerol-3P-10,13,16-docosa + 0.0001 1-acylglycerol-3P-10-heptade + 0.0001 1-acylglycerol-3P-11,14,17-eico + 0.0001 1-acylglycerol-3P-11,14-eicosa + 0.0001 1-acylglycerol-3P-11-docose + 0.0001 1-acylglycerol-3P-11-eico + 0.0001 1-acylglycerol-3P-12,15,18,21-tetra + 0.0001 1-acylglycerol-3P-13,16,19-doco + 0.0001 1-acylglycerol-3P-13,16-docosa + 0.0001 1-acylglycerol-3P-13-docose + 0.0001 1-acylglycerol-3P-13-eicose + 0.0001 1-acylglycerol-3P-13-octade + 0.0001 1-acylglycerol-3P-15-tetra + 0.0081 1-acylglycerol-3P-4,7,10,13,16,19-doco + 0.0016 1-acylglycerol-3P-4,7,10,13,16-docosa + 0.0003 1-acylglycerol-3P-5,8,11,14,17-eico + 0.0001 1-acylglycerol-3P-5,8,11-eico + 0.0001 1-acylglycerol-3P-5-tetrade + 0.0001 1-acylglycerol-3P-6,9,12,15,18,21-tetra + 0.0001 1-acylglycerol-3P-6,9,12,15,18-tetraco + 0.0025 1-acylglycerol-3P-6,9,12,15-octa + 0.0001 1-acylglycerol-3P-6,9-octa + 0.0018 1-acylglycerol-3P-7,10,13,16,19-docosa + 0.0032 1-acylglycerol-3P-7,10,13,16-docosa + 0.0229 1-acylglycerol-3P-7-hexade + 0.0001 1-acylglycerol-3P-7-octade + 0.0001 1-acylglycerol-3P-7-tetrade + 0.0001 1-acylglycerol-3P-8,11,14,17-eico + 0.0001 1-acylglycerol-3P-8,11-eico + 0.0001 1-acylglycerol-3P-9,12,15,18,21-tetra + 0.0001 1-acylglycerol-3P-9,12,15,18-tetraco + 0.0001 1-acylglycerol-3P-9-eicose + 0.0001 1-acylglycerol-3P-9-heptade + 0.0001 1-acylglycerol-3P-9-octade + 0.0001 1-acylglycerol-3P-9-tetrade + 0.0521 1-acylglycerol-3P-arach + 0.0217 1-acylglycerol-3P-cis-vac + 0.0023 1-acylglycerol-3P-dihomo-gamma + 0.0001 1-acylglycerol-3P-docosa + 0.0001 1-acylglycerol-3P-eico + 0.003 1-acylglycerol-3P-gamma-lin + 0.0001 1-acylglycerol-3P-heneico + 0.0001 1-acylglycerol-3P-heptade + 0.0001 1-acylglycerol-3P-hexacosa + 0.0001 1-acylglycerol-3P-hexecose + 0.0001 1-acylglycerol-3P-laur + 0.281 1-acylglycerol-3P-lin + 0.0119 1-acylglycerol-3P-linolen + 0.0024 1-acylglycerol-3P-myrist + 0.0001 1-acylglycerol-3P-nanode + 0.4226 1-acylglycerol-3P-ol + 0.12 1-acylglycerol-3P-palm + 0.0001 1-acylglycerol-3P-palmn + 0.0001 1-acylglycerol-3P-pentade + 0.0384 1-acylglycerol-3P-stea + 0.0001 1-acylglycerol-3P-tetraco + 0.0001 1-acylglycerol-3P-trico + 0.0001 1-acylglycerol-3P-tridec -> 1-acylglycerol-3P-bile-PC pool | cytosol | - | - | 3111757
acyl-CoA pool formation and breakdown | acyl-CoA pool <-> 0.0004 (10Z)-heptadecenoyl-CoA + 0.0004 (11Z)-docosenoyl-CoA + 0.0004 (11Z)-eicosenoyl-CoA + 0.0004 (11Z,14Z)-eicosadienoyl-CoA + 0.0004 (11Z,14Z,17Z)-eicosatrienoyl-CoA + 0.0004 (13Z)-docosenoyl-CoA + 0.0004 (13Z)-eicosenoyl-CoA + 0.0004 (13Z)-octadecenoyl-CoA + 0.0004 (13Z,16Z)-docosadienoyl-CoA + 0.0004 (15Z)-tetracosenoyl-CoA + 0.0038 (4Z,7Z,10Z,13Z,16Z)-docosapentaenoyl-CoA + 0.0278 (4Z,7Z,10Z,13Z,16Z,19Z)-docosahexaenoyl-CoA + 0.0004 (5Z,8Z,11Z)-eicosatrienoyl-CoA + 0.0116 (5Z,8Z,11Z,14Z,17Z)-eicosapentaenoyl-CoA + 0.0004 (6Z,9Z)-octadecadienoyl-CoA + 0.0025 (6Z,9Z,12Z,15Z)-octadecatetraenoyl-CoA + 0.0004 (6Z,9Z,12Z,15Z,18Z)-tetracosapentaenoyl-CoA + 0.0004 (6Z,9Z,12Z,15Z,18Z,21Z)-tetracosahexaenoyl-CoA + 0.0004 (7Z)-octadecenoyl-CoA + 0.0004 (7Z)-tetradecenoyl-CoA + 0.0014 (7Z,10Z,13Z,16Z)-docosatetraenoyl-CoA + 0.0059 (7Z,10Z,13Z,16Z,19Z)-docosapentaenoyl-CoA + 0.0004 (8Z,11Z)-eicosadienoyl-CoA + 0.0115 (8Z,11Z,14Z,17Z)-eicosatetraenoyl-CoA + 0.0004 (9E)-octadecenoyl-CoA + 0.0004 (9E)-tetradecenoyl-CoA + 0.0004 (9Z,12Z,15Z,18Z)-tetracosatetraenoyl-CoA + 0.0004 (9Z,12Z,15Z,18Z,21Z)-tetracosapentaenoyl-CoA + 0.0004 10,13,16,19-docosatetraenoyl-CoA + 0.0004 10,13,16-docosatrienoyl-CoA + 0.0004 12,15,18,21-tetracosatetraenoyl-CoA + 0.0004 13,16,19-docosatrienoyl-CoA + 0.0004 5-tetradecenoyl-CoA + 0.0004 7-hexadecenoyl-CoA + 0.0004 9-eicosenoyl-CoA + 0.0004 9-heptadecenoyl-CoA + 0.1083 arachidonyl-CoA + 0.025 cis-vaccenoyl-CoA + 0.0215 dihomo-gamma-linolenoyl-CoA + 0.0004 docosanoyl-CoA + 0.0004 eicosanoyl-CoA + 0.0029 gamma-linolenoyl-CoA + 0.0004 heneicosanoyl-CoA + 0.0004 heptadecanoyl-CoA + 0.0004 hexacosanoyl-CoA + 0.0004 hexacosenoyl-CoA + 0.0004 lauroyl-CoA + 0.0084 linolenoyl-CoA + 0.1915 linoleoyl-CoA + 0.0133 myristoyl-CoA + 0.0004 nonadecanoyl-CoA + 0.1545 oleoyl-CoA + 0.0219 palmitoleoyl-CoA + 0.222 palmitoyl-CoA + 0.0004 pentadecanoyl-CoA + 0.1498 stearoyl-CoA + 0.0004 tetracosanoyl-CoA + 0.0004 tricosanoyl-CoA + 0.0004 tridecanoyl-CoA | cytosol | - | - | -
MAR00545 | 0.0001 (10Z)-heptadecenoyl-CoA + 0.0001 (11Z)-docosenoyl-CoA + 0.0001 (11Z)-eicosenoyl-CoA + 0.0001 (11Z,14Z)-eicosadienoyl-CoA + 0.0001 (11Z,14Z,17Z)-eicosatrienoyl-CoA + 0.0001 (13Z)-docosenoyl-CoA + 0.0001 (13Z)-eicosenoyl-CoA + 0.0001 (13Z)-octadecenoyl-CoA + 0.0001 (13Z,16Z)-docosadienoyl-CoA + 0.0001 (15Z)-tetracosenoyl-CoA + 0.0008 (4Z,7Z,10Z,13Z,16Z)-docosapentaenoyl-CoA + 0.0268 (4Z,7Z,10Z,13Z,16Z,19Z)-docosahexaenoyl-CoA + 0.0001 (5Z,8Z,11Z)-eicosatrienoyl-CoA + 0.0068 (5Z,8Z,11Z,14Z,17Z)-eicosapentaenoyl-CoA + 0.0001 (6Z,9Z)-octadecadienoyl-CoA + 0.0024 (6Z,9Z,12Z,15Z)-octadecatetraenoyl-CoA + 0.0001 (6Z,9Z,12Z,15Z,18Z)-tetracosapentaenoyl-CoA + 0.0001 (6Z,9Z,12Z,15Z,18Z,21Z)-tetracosahexaenoyl-CoA + 0.0001 (7Z)-octadecenoyl-CoA + 0.0001 (7Z)-tetradecenoyl-CoA + 0.0008 (7Z,10Z,13Z,16Z)-docosatetraenoyl-CoA + 0.0053 (7Z,10Z,13Z,16Z,19Z)-docosapentaenoyl-CoA + 0.0001 (8Z,11Z)-eicosadienoyl-CoA + 0.0001 (8Z,11Z,14Z,17Z)-eicosatetraenoyl-CoA + 0.0001 (9E)-octadecenoyl-CoA + 0.0001 (9E)-tetradecenoyl-CoA + 0.0001 (9Z,12Z,15Z,18Z)-tetracosatetraenoyl-CoA + 0.0001 (9Z,12Z,15Z,18Z,21Z)-tetracosapentaenoyl-CoA + 0.0001 10,13,16,19-docosatetraenoyl-CoA + 0.0001 10,13,16-docosatrienoyl-CoA + 0.0001 12,15,18,21-tetracosatetraenoyl-CoA + 0.0001 13,16,19-docosatrienoyl-CoA + 0.0001 5-tetradecenoyl-CoA + 0.0288 7-hexadecenoyl-CoA + 0.0001 9-eicosenoyl-CoA + 0.0001 9-heptadecenoyl-CoA + 0.0544 arachidonyl-CoA + 0.0241 cis-vaccenoyl-CoA + 0.0091 dihomo-gamma-linolenoyl-CoA + 0.0001 docosanoyl-CoA + 0.0001 eicosanoyl-CoA + 0.0048 gamma-linolenoyl-CoA + 0.0001 heneicosanoyl-CoA + 0.0001 heptadecanoyl-CoA + 0.0001 hexacosanoyl-CoA + 0.0001 hexacosenoyl-CoA + 0.0001 lauroyl-CoA + 0.0031 linolenoyl-CoA + 0.16 linoleoyl-CoA + 0.0174 myristoyl-CoA + 0.0001 nonadecanoyl-CoA + 0.2632 oleoyl-CoA + 0.0001 palmitoleoyl-CoA + 0.27 palmitoyl-CoA + 0.0001 pentadecanoyl-CoA + 0.118 stearoyl-CoA + 0.0001 tetracosanoyl-CoA + 0.0001 tricosanoyl-CoA + 0.0001 tridecanoyl-CoA -> acyl-CoA-CL pool (liver tissue) | cytosol | - | - | 1550861
MAR00546 | 0.0001 (10Z)-heptadecenoyl-CoA + 0.0001 (11Z)-docosenoyl-CoA + 0.0001 (11Z)-eicosenoyl-CoA + 0.0001 (11Z,14Z)-eicosadienoyl-CoA + 0.0001 (11Z,14Z,17Z)-eicosatrienoyl-CoA + 0.0001 (13Z)-docosenoyl-CoA + 0.0001 (13Z)-eicosenoyl-CoA + 0.0001 (13Z)-octadecenoyl-CoA + 0.0001 (13Z,16Z)-docosadienoyl-CoA + 0.0001 (15Z)-tetracosenoyl-CoA + 0.0016 (4Z,7Z,10Z,13Z,16Z)-docosapentaenoyl-CoA + 0.0081 (4Z,7Z,10Z,13Z,16Z,19Z)-docosahexaenoyl-CoA + 0.0001 (5Z,8Z,11Z)-eicosatrienoyl-CoA + 0.0003 (5Z,8Z,11Z,14Z,17Z)-eicosapentaenoyl-CoA + 0.0001 (6Z,9Z)-octadecadienoyl-CoA + 0.0025 (6Z,9Z,12Z,15Z)-octadecatetraenoyl-CoA + 0.0001 (6Z,9Z,12Z,15Z,18Z)-tetracosapentaenoyl-CoA + 0.0001 (6Z,9Z,12Z,15Z,18Z,21Z)-tetracosahexaenoyl-CoA + 0.0001 (7Z)-octadecenoyl-CoA + 0.0001 (7Z)-tetradecenoyl-CoA + 0.0032 (7Z,10Z,13Z,16Z)-docosatetraenoyl-CoA + 0.0018 (7Z,10Z,13Z,16Z,19Z)-docosapentaenoyl-CoA + 0.0001 (8Z,11Z)-eicosadienoyl-CoA + 0.0001 (8Z,11Z,14Z,17Z)-eicosatetraenoyl-CoA + 0.0001 (9E)-octadecenoyl-CoA + 0.0001 (9E)-tetradecenoyl-CoA + 0.0001 (9Z,12Z,15Z,18Z)-tetracosatetraenoyl-CoA + 0.0001 (9Z,12Z,15Z,18Z,21Z)-tetracosapentaenoyl-CoA + 0.0001 10,13,16,19-docosatetraenoyl-CoA + 0.0001 10,13,16-docosatrienoyl-CoA + 0.0001 12,15,18,21-tetracosatetraenoyl-CoA + 0.0001 13,16,19-docosatrienoyl-CoA + 0.0001 5-tetradecenoyl-CoA + 0.0229 7-hexadecenoyl-CoA + 0.0001 9-eicosenoyl-CoA + 0.0001 9-heptadecenoyl-CoA + 0.0521 arachidonyl-CoA + 0.0217 cis-vaccenoyl-CoA + 0.0023 dihomo-gamma-linolenoyl-CoA + 0.0001 docosanoyl-CoA + 0.0001 eicosanoyl-CoA + 0.003 gamma-linolenoyl-CoA + 0.0001 heneicosanoyl-CoA + 0.0001 heptadecanoyl-CoA + 0.0001 hexacosanoyl-CoA + 0.0001 hexacosenoyl-CoA + 0.0001 lauroyl-CoA + 0.0119 linolenoyl-CoA + 0.281 linoleoyl-CoA + 0.0024 myristoyl-CoA + 0.0001 nonadecanoyl-CoA + 0.4226 oleoyl-CoA + 0.0001 palmitoleoyl-CoA + 0.12 palmitoyl-CoA + 0.0001 pentadecanoyl-CoA + 0.0384 stearoyl-CoA + 0.0001 tetracosanoyl-CoA + 0.0001 tricosanoyl-CoA + 0.0001 tridecanoyl-CoA -> acyl-CoA-LD-TG2 pool (liver tissue) | cytosol | - | - | 16137923
MAR00547 | 0.0001 (10Z)-heptadecenoyl-CoA + 0.0001 (11Z)-docosenoyl-CoA + 0.0001 (11Z)-eicosenoyl-CoA + 0.0001 (11Z,14Z)-eicosadienoyl-CoA + 0.0001 (11Z,14Z,17Z)-eicosatrienoyl-CoA + 0.0001 (13Z)-docosenoyl-CoA + 0.0001 (13Z)-eicosenoyl-CoA + 0.0001 (13Z)-octadecenoyl-CoA + 0.0001 (13Z,16Z)-docosadienoyl-CoA + 0.0001 (15Z)-tetracosenoyl-CoA + 0.0011 (4Z,7Z,10Z,13Z,16Z)-docosapentaenoyl-CoA + 0.0221 (4Z,7Z,10Z,13Z,16Z,19Z)-docosahexaenoyl-CoA + 0.0001 (5Z,8Z,11Z)-eicosatrienoyl-CoA + 0.0035 (5Z,8Z,11Z,14Z,17Z)-eicosapentaenoyl-CoA + 0.0001 (6Z,9Z)-octadecadienoyl-CoA + 0.0026 (6Z,9Z,12Z,15Z)-octadecatetraenoyl-CoA + 0.0001 (6Z,9Z,12Z,15Z,18Z)-tetracosapentaenoyl-CoA + 0.0001 (6Z,9Z,12Z,15Z,18Z,21Z)-tetracosahexaenoyl-CoA + 0.0001 (7Z)-octadecenoyl-CoA + 0.0001 (7Z)-tetradecenoyl-CoA + 0.0022 (7Z,10Z,13Z,16Z)-docosatetraenoyl-CoA + 0.0038 (7Z,10Z,13Z,16Z,19Z)-docosapentaenoyl-CoA + 0.0001 (8Z,11Z)-eicosadienoyl-CoA + 0.0001 (8Z,11Z,14Z,17Z)-eicosatetraenoyl-CoA + 0.0001 (9E)-octadecenoyl-CoA + 0.0001 (9E)-tetradecenoyl-CoA + 0.0001 (9Z,12Z,15Z,18Z)-tetracosatetraenoyl-CoA + 0.0001 (9Z,12Z,15Z,18Z,21Z)-tetracosapentaenoyl-CoA + 0.0001 10,13,16,19-docosatetraenoyl-CoA + 0.0001 10,13,16-docosatrienoyl-CoA + 0.0001 12,15,18,21-tetracosatetraenoyl-CoA + 0.0001 13,16,19-docosatrienoyl-CoA + 0.0001 5-tetradecenoyl-CoA + 0.014 7-hexadecenoyl-CoA + 0.0001 9-eicosenoyl-CoA + 0.0001 9-heptadecenoyl-CoA + 0.0264 arachidonyl-CoA + 0.0194 cis-vaccenoyl-CoA + 0.0141 dihomo-gamma-linolenoyl-CoA + 0.0001 docosanoyl-CoA + 0.0001 eicosanoyl-CoA + 0.0081 gamma-linolenoyl-CoA + 0.0001 heneicosanoyl-CoA + 0.0001 heptadecanoyl-CoA + 0.0001 hexacosanoyl-CoA + 0.0001 hexacosenoyl-CoA + 0.0001 lauroyl-CoA + 0.0023 linolenoyl-CoA + 0.278 linoleoyl-CoA + 0.003 myristoyl-CoA + 0.0001 nonadecanoyl-CoA + 0.4519 oleoyl-CoA + 0.0001 palmitoleoyl-CoA + 0.0849 palmitoyl-CoA + 0.0001 pentadecanoyl-CoA + 0.0584 stearoyl-CoA + 0.0001 tetracosanoyl-CoA + 0.0001 tricosanoyl-CoA + 0.0001 tridecanoyl-CoA -> acyl-CoA-LD-TG3 pool (liver tissue) | cytosol | - | - | 16137924
MAR00548 | 0.0005 (10Z)-heptadecenoyl-CoA + 0.0005 (11Z)-docosenoyl-CoA + 0.0005 (11Z)-eicosenoyl-CoA + 0.0005 (11Z,14Z)-eicosadienoyl-CoA + 0.0005 (11Z,14Z,17Z)-eicosatrienoyl-CoA + 0.0005 (13Z)-docosenoyl-CoA + 0.0005 (13Z)-eicosenoyl-CoA + 0.0005 (13Z)-octadecenoyl-CoA + 0.0005 (13Z,16Z)-docosadienoyl-CoA + 0.0005 (15Z)-tetracosenoyl-CoA + 0.0039 (4Z,7Z,10Z,13Z,16Z)-docosapentaenoyl-CoA + 0.0252 (4Z,7Z,10Z,13Z,16Z,19Z)-docosahexaenoyl-CoA + 0.0005 (5Z,8Z,11Z)-eicosatrienoyl-CoA + 0.0109 (5Z,8Z,11Z,14Z,17Z)-eicosapentaenoyl-CoA + 0.0005 (6Z,9Z)-octadecadienoyl-CoA + 0.0026 (6Z,9Z,12Z,15Z)-octadecatetraenoyl-CoA + 0.0005 (6Z,9Z,12Z,15Z,18Z)-tetracosapentaenoyl-CoA + 0.0005 (6Z,9Z,12Z,15Z,18Z,21Z)-tetracosahexaenoyl-CoA + 0.0005 (7Z)-octadecenoyl-CoA + 0.0005 (7Z)-tetradecenoyl-CoA + 0.0011 (7Z,10Z,13Z,16Z)-docosatetraenoyl-CoA + 0.0056 (7Z,10Z,13Z,16Z,19Z)-docosapentaenoyl-CoA + 0.0005 (8Z,11Z)-eicosadienoyl-CoA + 0.0178 (8Z,11Z,14Z,17Z)-eicosatetraenoyl-CoA + 0.0005 (9E)-octadecenoyl-CoA + 0.0005 (9E)-tetradecenoyl-CoA + 0.0005 (9Z,12Z,15Z,18Z)-tetracosatetraenoyl-CoA + 0.0005 (9Z,12Z,15Z,18Z,21Z)-tetracosapentaenoyl-CoA + 0.0005 10,13,16,19-docosatetraenoyl-CoA + 0.0005 10,13,16-docosatrienoyl-CoA + 0.0005 12,15,18,21-tetracosatetraenoyl-CoA + 0.0005 13,16,19-docosatrienoyl-CoA + 0.0005 5-tetradecenoyl-CoA + 0.0105 7-hexadecenoyl-CoA + 0.0005 9-eicosenoyl-CoA + 0.0005 9-heptadecenoyl-CoA + 0.0709 arachidonyl-CoA + 0.0271 cis-vaccenoyl-CoA + 0.0228 dihomo-gamma-linolenoyl-CoA + 0.0005 docosanoyl-CoA + 0.0005 eicosanoyl-CoA + 0.0036 gamma-linolenoyl-CoA + 0.0005 heneicosanoyl-CoA + 0.0005 heptadecanoyl-CoA + 0.0005 hexacosanoyl-CoA + 0.0005 hexacosenoyl-CoA + 0.0005 lauroyl-CoA + 0.0047 linolenoyl-CoA + 0.2479 linoleoyl-CoA + 0.0054 myristoyl-CoA + 0.0005 nonadecanoyl-CoA + 0.1143 oleoyl-CoA + 0.0005 palmitoleoyl-CoA + 0.2781 palmitoyl-CoA + 0.0005 pentadecanoyl-CoA + 0.1271 stearoyl-CoA + 0.0005 tetracosanoyl-CoA + 0.0005 tricosanoyl-CoA + 0.0005 tridecanoyl-CoA -> acyl-CoA-LD-PC pool (liver tissue) | cytosol | - | - | 16137925
MAR00549 | 0.0005 (10Z)-heptadecenoyl-CoA + 0.0005 (11Z)-docosenoyl-CoA + 0.0005 (11Z)-eicosenoyl-CoA + 0.0005 (11Z,14Z)-eicosadienoyl-CoA + 0.0005 (11Z,14Z,17Z)-eicosatrienoyl-CoA + 0.0005 (13Z)-docosenoyl-CoA + 0.0005 (13Z)-eicosenoyl-CoA + 0.0005 (13Z)-octadecenoyl-CoA + 0.0005 (13Z,16Z)-docosadienoyl-CoA + 0.0005 (15Z)-tetracosenoyl-CoA + 0.0052 (4Z,7Z,10Z,13Z,16Z)-docosapentaenoyl-CoA + 0.0459 (4Z,7Z,10Z,13Z,16Z,19Z)-docosahexaenoyl-CoA + 0.0005 (5Z,8Z,11Z)-eicosatrienoyl-CoA + 0.0221 (5Z,8Z,11Z,14Z,17Z)-eicosapentaenoyl-CoA + 0.0005 (6Z,9Z)-octadecadienoyl-CoA + 0.0025 (6Z,9Z,12Z,15Z)-octadecatetraenoyl-CoA + 0.0005 (6Z,9Z,12Z,15Z,18Z)-tetracosapentaenoyl-CoA + 0.0005 (6Z,9Z,12Z,15Z,18Z,21Z)-tetracosahexaenoyl-CoA + 0.0005 (7Z)-octadecenoyl-CoA + 0.0005 (7Z)-tetradecenoyl-CoA + 0.0007 (7Z,10Z,13Z,16Z)-docosatetraenoyl-CoA + 0.0067 (7Z,10Z,13Z,16Z,19Z)-docosapentaenoyl-CoA + 0.0005 (8Z,11Z)-eicosadienoyl-CoA + 0.0163 (8Z,11Z,14Z,17Z)-eicosatetraenoyl-CoA + 0.0005 (9E)-octadecenoyl-CoA + 0.0005 (9E)-tetradecenoyl-CoA + 0.0005 (9Z,12Z,15Z,18Z)-tetracosatetraenoyl-CoA + 0.0005 (9Z,12Z,15Z,18Z,21Z)-tetracosapentaenoyl-CoA + 0.0005 10,13,16,19-docosatetraenoyl-CoA + 0.0005 10,13,16-docosatrienoyl-CoA + 0.0005 12,15,18,21-tetracosatetraenoyl-CoA + 0.0005 13,16,19-docosatrienoyl-CoA + 0.0005 5-tetradecenoyl-CoA + 0.0327 7-hexadecenoyl-CoA + 0.0005 9-eicosenoyl-CoA + 0.0005 9-heptadecenoyl-CoA + 0.2125 arachidonyl-CoA + 0.0285 cis-vaccenoyl-CoA + 0.0411 dihomo-gamma-linolenoyl-CoA + 0.0005 docosanoyl-CoA + 0.0005 eicosanoyl-CoA + 0.0011 gamma-linolenoyl-CoA + 0.0005 heneicosanoyl-CoA + 0.0005 heptadecanoyl-CoA + 0.0005 hexacosanoyl-CoA + 0.0005 hexacosenoyl-CoA + 0.0005 lauroyl-CoA + 0.0166 linolenoyl-CoA + 0.1312 linoleoyl-CoA + 0.0319 myristoyl-CoA + 0.0005 nonadecanoyl-CoA + 0.0619 oleoyl-CoA + 0.0005 palmitoleoyl-CoA + 0.1243 palmitoyl-CoA + 0.0005 pentadecanoyl-CoA + 0.1983 stearoyl-CoA + 0.0005 tetracosanoyl-CoA + 0.0005 tricosanoyl-CoA + 0.0005 tridecanoyl-CoA -> acyl-CoA-LD-PE pool (liver tissue) | cytosol | - | - | 16137926
MAR00550 | 0.0005 (10Z)-heptadecenoyl-CoA + 0.0005 (11Z)-docosenoyl-CoA + 0.0005 (11Z)-eicosenoyl-CoA + 0.0005 (11Z,14Z)-eicosadienoyl-CoA + 0.0005 (11Z,14Z,17Z)-eicosatrienoyl-CoA + 0.0005 (13Z)-docosenoyl-CoA + 0.0005 (13Z)-eicosenoyl-CoA + 0.0005 (13Z)-octadecenoyl-CoA + 0.0005 (13Z,16Z)-docosadienoyl-CoA + 0.0005 (15Z)-tetracosenoyl-CoA + 0.0055 (4Z,7Z,10Z,13Z,16Z)-docosapentaenoyl-CoA + 0.0931 (4Z,7Z,10Z,13Z,16Z,19Z)-docosahexaenoyl-CoA + 0.0005 (5Z,8Z,11Z)-eicosatrienoyl-CoA + 0.0286 (5Z,8Z,11Z,14Z,17Z)-eicosapentaenoyl-CoA + 0.0005 (6Z,9Z)-octadecadienoyl-CoA + 0.0025 (6Z,9Z,12Z,15Z)-octadecatetraenoyl-CoA + 0.0005 (6Z,9Z,12Z,15Z,18Z)-tetracosapentaenoyl-CoA + 0.0005 (6Z,9Z,12Z,15Z,18Z,21Z)-tetracosahexaenoyl-CoA + 0.0005 (7Z)-octadecenoyl-CoA + 0.0005 (7Z)-tetradecenoyl-CoA + 0.0043 (7Z,10Z,13Z,16Z)-docosatetraenoyl-CoA + 0.0329 (7Z,10Z,13Z,16Z,19Z)-docosapentaenoyl-CoA + 0.0005 (8Z,11Z)-eicosadienoyl-CoA + 0.0174 (8Z,11Z,14Z,17Z)-eicosatetraenoyl-CoA + 0.0005 (9E)-octadecenoyl-CoA + 0.0005 (9E)-tetradecenoyl-CoA + 0.0005 (9Z,12Z,15Z,18Z)-tetracosatetraenoyl-CoA + 0.0005 (9Z,12Z,15Z,18Z,21Z)-tetracosapentaenoyl-CoA + 0.0005 10,13,16,19-docosatetraenoyl-CoA + 0.0005 10,13,16-docosatrienoyl-CoA + 0.0005 12,15,18,21-tetracosatetraenoyl-CoA + 0.0005 13,16,19-docosatrienoyl-CoA + 0.0005 5-tetradecenoyl-CoA + 0.0058 7-hexadecenoyl-CoA + 0.0005 9-eicosenoyl-CoA + 0.0005 9-heptadecenoyl-CoA + 0.2005 arachidonyl-CoA + 0.0131 cis-vaccenoyl-CoA + 0.0089 dihomo-gamma-linolenoyl-CoA + 0.0005 docosanoyl-CoA + 0.0005 eicosanoyl-CoA + 0.0011 gamma-linolenoyl-CoA + 0.0005 heneicosanoyl-CoA + 0.0005 heptadecanoyl-CoA + 0.0005 hexacosanoyl-CoA + 0.0005 hexacosenoyl-CoA + 0.0005 lauroyl-CoA + 0.0035 linolenoyl-CoA + 0.0177 linoleoyl-CoA + 0.0055 myristoyl-CoA + 0.0005 nonadecanoyl-CoA + 0.0323 oleoyl-CoA + 0.0005 palmitoleoyl-CoA + 0.0337 palmitoyl-CoA + 0.0005 pentadecanoyl-CoA + 0.4731 stearoyl-CoA + 0.0005 tetracosanoyl-CoA + 0.0005 tricosanoyl-CoA + 0.0005 tridecanoyl-CoA -> acyl-CoA-LD-PS pool (liver tissue) | cytosol | - | - | 16137927
MAR00551 | 0.0005 (10Z)-heptadecenoyl-CoA + 0.0005 (11Z)-docosenoyl-CoA + 0.0005 (11Z)-eicosenoyl-CoA + 0.0005 (11Z,14Z)-eicosadienoyl-CoA + 0.0005 (11Z,14Z,17Z)-eicosatrienoyl-CoA + 0.0005 (13Z)-docosenoyl-CoA + 0.0005 (13Z)-eicosenoyl-CoA + 0.0005 (13Z)-octadecenoyl-CoA + 0.0005 (13Z,16Z)-docosadienoyl-CoA + 0.0005 (15Z)-tetracosenoyl-CoA + 0.0124 (4Z,7Z,10Z,13Z,16Z)-docosapentaenoyl-CoA + 0.0269 (4Z,7Z,10Z,13Z,16Z,19Z)-docosahexaenoyl-CoA + 0.0005 (5Z,8Z,11Z)-eicosatrienoyl-CoA + 0.0043 (5Z,8Z,11Z,14Z,17Z)-eicosapentaenoyl-CoA + 0.0005 (6Z,9Z)-octadecadienoyl-CoA + 0.0027 (6Z,9Z,12Z,15Z)-octadecatetraenoyl-CoA + 0.0005 (6Z,9Z,12Z,15Z,18Z)-tetracosapentaenoyl-CoA + 0.0005 (6Z,9Z,12Z,15Z,18Z,21Z)-tetracosahexaenoyl-CoA + 0.0005 (7Z)-octadecenoyl-CoA + 0.0005 (7Z)-tetradecenoyl-CoA + 0.0031 (7Z,10Z,13Z,16Z)-docosatetraenoyl-CoA + 0.0101 (7Z,10Z,13Z,16Z,19Z)-docosapentaenoyl-CoA + 0.0005 (8Z,11Z)-eicosadienoyl-CoA + 0.0179 (8Z,11Z,14Z,17Z)-eicosatetraenoyl-CoA + 0.0005 (9E)-octadecenoyl-CoA + 0.0005 (9E)-tetradecenoyl-CoA + 0.0005 (9Z,12Z,15Z,18Z)-tetracosatetraenoyl-CoA + 0.0005 (9Z,12Z,15Z,18Z,21Z)-tetracosapentaenoyl-CoA + 0.0005 10,13,16,19-docosatetraenoyl-CoA + 0.0005 10,13,16-docosatrienoyl-CoA + 0.0005 12,15,18,21-tetracosatetraenoyl-CoA + 0.0005 13,16,19-docosatrienoyl-CoA + 0.0005 5-tetradecenoyl-CoA + 0.0053 7-hexadecenoyl-CoA + 0.0005 9-eicosenoyl-CoA + 0.0005 9-heptadecenoyl-CoA + 0.2118 arachidonyl-CoA + 0.0266 cis-vaccenoyl-CoA + 0.0228 dihomo-gamma-linolenoyl-CoA + 0.0005 docosanoyl-CoA + 0.0005 eicosanoyl-CoA + 0.0012 gamma-linolenoyl-CoA + 0.0005 heneicosanoyl-CoA + 0.0005 heptadecanoyl-CoA + 0.0005 hexacosanoyl-CoA + 0.0005 hexacosenoyl-CoA + 0.0005 lauroyl-CoA + 0.0019 linolenoyl-CoA + 0.0678 linoleoyl-CoA + 0.0056 myristoyl-CoA + 0.0005 nonadecanoyl-CoA + 0.136 oleoyl-CoA + 0.0005 palmitoleoyl-CoA + 0.0678 palmitoyl-CoA + 0.0005 pentadecanoyl-CoA + 0.3553 stearoyl-CoA + 0.0005 tetracosanoyl-CoA + 0.0005 tricosanoyl-CoA + 0.0005 tridecanoyl-CoA -> acyl-CoA-LD-PI pool (liver tissue) | cytosol | - | - | 16137928
MAR00552 | 0.002 (10Z)-heptadecenoyl-CoA + 0.002 (11Z)-docosenoyl-CoA + 0.002 (11Z)-eicosenoyl-CoA + 0.002 (11Z,14Z)-eicosadienoyl-CoA + 0.002 (11Z,14Z,17Z)-eicosatrienoyl-CoA + 0.002 (13Z)-docosenoyl-CoA + 0.002 (13Z)-eicosenoyl-CoA + 0.002 (13Z)-octadecenoyl-CoA + 0.002 (13Z,16Z)-docosadienoyl-CoA + 0.002 (15Z)-tetracosenoyl-CoA + 0.002 (4Z,7Z,10Z,13Z,16Z)-docosapentaenoyl-CoA + 0.003 (4Z,7Z,10Z,13Z,16Z,19Z)-docosahexaenoyl-CoA + 0.002 (5Z,8Z,11Z)-eicosatrienoyl-CoA + 0.0068 (5Z,8Z,11Z,14Z,17Z)-eicosapentaenoyl-CoA + 0.002 (6Z,9Z)-octadecadienoyl-CoA + 0.002 (6Z,9Z,12Z,15Z)-octadecatetraenoyl-CoA + 0.002 (6Z,9Z,12Z,15Z,18Z)-tetracosapentaenoyl-CoA + 0.002 (6Z,9Z,12Z,15Z,18Z,21Z)-tetracosahexaenoyl-CoA + 0.002 (7Z)-octadecenoyl-CoA + 0.002 (7Z)-tetradecenoyl-CoA + 0.002 (7Z,10Z,13Z,16Z)-docosatetraenoyl-CoA + 0.002 (7Z,10Z,13Z,16Z,19Z)-docosapentaenoyl-CoA + 0.002 (8Z,11Z)-eicosadienoyl-CoA + 0.002 (8Z,11Z,14Z,17Z)-eicosatetraenoyl-CoA + 0.002 (9E)-octadecenoyl-CoA + 0.002 (9E)-tetradecenoyl-CoA + 0.002 (9Z,12Z,15Z,18Z)-tetracosatetraenoyl-CoA + 0.002 (9Z,12Z,15Z,18Z,21Z)-tetracosapentaenoyl-CoA + 0.002 10,13,16,19-docosatetraenoyl-CoA + 0.002 10,13,16-docosatrienoyl-CoA + 0.002 12,15,18,21-tetracosatetraenoyl-CoA + 0.002 13,16,19-docosatrienoyl-CoA + 0.002 5-tetradecenoyl-CoA + 0.0358 7-hexadecenoyl-CoA + 0.002 9-eicosenoyl-CoA + 0.002 9-heptadecenoyl-CoA + 0.0136 arachidonyl-CoA + 0.0453 cis-vaccenoyl-CoA + 0.002 dihomo-gamma-linolenoyl-CoA + 0.002 docosanoyl-CoA + 0.002 eicosanoyl-CoA + 0.002 gamma-linolenoyl-CoA + 0.002 heneicosanoyl-CoA + 0.002 heptadecanoyl-CoA + 0.002 hexacosanoyl-CoA + 0.002 hexacosenoyl-CoA + 0.002 lauroyl-CoA + 0.0075 linolenoyl-CoA + 0.025 linoleoyl-CoA + 0.011 myristoyl-CoA + 0.002 nonadecanoyl-CoA + 0.061 oleoyl-CoA + 0.002 palmitoleoyl-CoA + 0.557 palmitoyl-CoA + 0.002 pentadecanoyl-CoA + 0.138 stearoyl-CoA + 0.002 tetracosanoyl-CoA + 0.002 tricosanoyl-CoA + 0.002 tridecanoyl-CoA -> acyl-CoA-LD-SM pool (liver tissue) | cytosol | - | - | 16137929
MAR00553 | 0.0001 (10Z)-heptadecenoyl-CoA + 0.0001 (11Z)-docosenoyl-CoA + 0.0001 (11Z)-eicosenoyl-CoA + 0.0001 (11Z,14Z)-eicosadienoyl-CoA + 0.0001 (11Z,14Z,17Z)-eicosatrienoyl-CoA + 0.0001 (13Z)-docosenoyl-CoA + 0.0001 (13Z)-eicosenoyl-CoA + 0.0001 (13Z)-octadecenoyl-CoA + 0.0001 (13Z,16Z)-docosadienoyl-CoA + 0.0001 (15Z)-tetracosenoyl-CoA + 0.0016 (4Z,7Z,10Z,13Z,16Z)-docosapentaenoyl-CoA + 0.0081 (4Z,7Z,10Z,13Z,16Z,19Z)-docosahexaenoyl-CoA + 0.0001 (5Z,8Z,11Z)-eicosatrienoyl-CoA + 0.0003 (5Z,8Z,11Z,14Z,17Z)-eicosapentaenoyl-CoA + 0.0001 (6Z,9Z)-octadecadienoyl-CoA + 0.0025 (6Z,9Z,12Z,15Z)-octadecatetraenoyl-CoA + 0.0001 (6Z,9Z,12Z,15Z,18Z)-tetracosapentaenoyl-CoA + 0.0001 (6Z,9Z,12Z,15Z,18Z,21Z)-tetracosahexaenoyl-CoA + 0.0001 (7Z)-octadecenoyl-CoA + 0.0001 (7Z)-tetradecenoyl-CoA + 0.0032 (7Z,10Z,13Z,16Z)-docosatetraenoyl-CoA + 0.0018 (7Z,10Z,13Z,16Z,19Z)-docosapentaenoyl-CoA + 0.0001 (8Z,11Z)-eicosadienoyl-CoA + 0.0001 (8Z,11Z,14Z,17Z)-eicosatetraenoyl-CoA + 0.0001 (9E)-octadecenoyl-CoA + 0.0001 (9E)-tetradecenoyl-CoA + 0.0001 (9Z,12Z,15Z,18Z)-tetracosatetraenoyl-CoA + 0.0001 (9Z,12Z,15Z,18Z,21Z)-tetracosapentaenoyl-CoA + 0.0001 10,13,16,19-docosatetraenoyl-CoA + 0.0001 10,13,16-docosatrienoyl-CoA + 0.0001 12,15,18,21-tetracosatetraenoyl-CoA + 0.0001 13,16,19-docosatrienoyl-CoA + 0.0001 5-tetradecenoyl-CoA + 0.0229 7-hexadecenoyl-CoA + 0.0001 9-eicosenoyl-CoA + 0.0001 9-heptadecenoyl-CoA + 0.0521 arachidonyl-CoA + 0.0217 cis-vaccenoyl-CoA + 0.0023 dihomo-gamma-linolenoyl-CoA + 0.0001 docosanoyl-CoA + 0.0001 eicosanoyl-CoA + 0.003 gamma-linolenoyl-CoA + 0.0001 heneicosanoyl-CoA + 0.0001 heptadecanoyl-CoA + 0.0001 hexacosanoyl-CoA + 0.0001 hexacosenoyl-CoA + 0.0001 lauroyl-CoA + 0.0119 linolenoyl-CoA + 0.281 linoleoyl-CoA + 0.0024 myristoyl-CoA + 0.0001 nonadecanoyl-CoA + 0.4226 oleoyl-CoA + 0.0001 palmitoleoyl-CoA + 0.12 palmitoyl-CoA + 0.0001 pentadecanoyl-CoA + 0.0384 stearoyl-CoA + 0.0001 tetracosanoyl-CoA + 0.0001 tricosanoyl-CoA + 0.0001 tridecanoyl-CoA -> acyl-CoA-bile-PC pool | cytosol | - | - | 3111757
cholesterol-ester pool formation and breakdown | cholesterol-ester pool <-> 0.0004 cholesterol-ester-10,13,16,19-docosa + 0.0004 cholesterol-ester-10,13,16-docosa + 0.0004 cholesterol-ester-10-hepta + 0.0004 cholesterol-ester-11,14,17-eico + 0.0004 cholesterol-ester-11,14-eicosa + 0.0004 cholesterol-ester-11-docose + 0.0004 cholesterol-ester-11-eico + 0.0004 cholesterol-ester-12,15,18,21-tetracosa + 0.0004 cholesterol-ester-13,16,19-doco + 0.0004 cholesterol-ester-13,16-docosa + 0.0004 cholesterol-ester-13-docose + 0.0004 cholesterol-ester-13-eicose + 0.0004 cholesterol-ester-13-octade + 0.0004 cholesterol-ester-15-tetra + 0.0278 cholesterol-ester-4,7,10,13,16,19-doco + 0.0038 cholesterol-ester-4,7,10,13,16-docosa + 0.0116 cholesterol-ester-5,8,11,14,17-eico + 0.0004 cholesterol-ester-5,8,11-eico + 0.0004 cholesterol-ester-5-tetra + 0.0004 cholesterol-ester-6,9,12,15,18,21-tetra + 0.0004 cholesterol-ester-6,9,12,15,18-tetraco + 0.0025 cholesterol-ester-6,9,12,15-octa + 0.0004 cholesterol-ester-6,9-octa + 0.0059 cholesterol-ester-7,10,13,16,19-docosa + 0.0014 cholesterol-ester-7,10,13,16-docosa + 0.0004 cholesterol-ester-7-hexa + 0.0004 cholesterol-ester-7-octade + 0.0004 cholesterol-ester-7-tetrade + 0.0115 cholesterol-ester-8,11,14,17-eico + 0.0004 cholesterol-ester-8,11-eico + 0.0004 cholesterol-ester-9,12,15,18,21-tetra + 0.0004 cholesterol-ester-9,12,15,18-tetraco + 0.0004 cholesterol-ester-9-eicose + 0.0004 cholesterol-ester-9-heptade + 0.0004 cholesterol-ester-9-octa + 0.0004 cholesterol-ester-9-tetrade + 0.1083 cholesterol-ester-arach + 0.025 cholesterol-ester-cis-vac + 0.0215 cholesterol-ester-dihomo-gamma + 0.0004 cholesterol-ester-docosa + 0.0004 cholesterol-ester-eico + 0.0029 cholesterol-ester-gamma-lin + 0.0004 cholesterol-ester-heneico + 0.0004 cholesterol-ester-hepta + 0.0004 cholesterol-ester-hexacosa + 0.0004 cholesterol-ester-hexecose + 0.0004 cholesterol-ester-laur + 0.1915 cholesterol-ester-lin + 0.0084 cholesterol-ester-linolen + 0.0133 cholesterol-ester-myrist + 0.0004 cholesterol-ester-nanode + 0.1545 cholesterol-ester-ol + 0.222 cholesterol-ester-palm + 0.0219 cholesterol-ester-palmn + 0.0004 cholesterol-ester-penta + 0.1498 cholesterol-ester-stea + 0.0004 cholesterol-ester-tetraco + 0.0004 cholesterol-ester-trico + 0.0004 cholesterol-ester-tridec | endoplasmic reticulum | - | - | -

Subsystem: Pool reactions